Pyruvate metabolism in Bacillus cereus BAG1O 1
Subsystem of AGORA2 Bacillus cereus BAG1O 1, a genome-scale metabolic model of Bacillus cereus BAG1O 1, version 2.01. It holds 25 reactions and 58 genes.

1. aldehyde dehydrogenase (aminoacetaldehyde, nad[c]) (AACGLYDH), EC 1.2.1.3
   Aminoacetaldehyde + H2O + NAD+ <-> Glycine + 2 H+ + NADH  (cytosol)
   Genes: WP_000028362.1 or WP_000716490.1 or IC7_RS02330 or IC7_RS18570 or IC7_RS02765

2. (R)-Acetoin racemase (ACTNR)
   (R)-Acetoin <-> (S)-Acetoin  (cytosol)
   Genes: WP_000589964.1 or IC7_RS04490

3. 2-Oxogluterate synthase (AKGS), EC 1.2.4.2, 1.8.1.4, 2.3.1.61
   CO2 + NADH + Succinyl-CoA -> 2-Oxoglutarate + CoA + NAD+  (cytosol)
   Genes: IC7_RS18380 or IC7_RS18375

4. alcohol dehydrogenase (glycerol) (ALCD19), EC 1.1.1.1
   D-Glyceraldehyde + H+ + NADH <-> Glycerol + NAD+  (cytosol)
   Genes: IC7_RS25420 or WP_000645252.1 or IC7_RS23150 or WP_000546052.1 or WP_001158508.1 or WP_000644505.1 or IC7_RS07045

5. alcohol dehydrogenase (butanol) (ALCD4), EC 1.1.1.-
   butanol + NAD+ <-> Butanal + H+ + NADH  (cytosol)
   Genes: (IC7_RS03730 or WP_001179110.1) and unknown gene

6. S lactate acetaldehyde lyase formate forming (LACL)
   L-lactate -> Acetaldehyde + Formate  (cytosol)
   Genes: IC7_RS21220

7. acetaldehyde dehydrogenase (acetylating) (ACALD), EC 1.2.1.10
   Acetaldehyde + CoA + NAD+ <-> Acetyl-CoA + H+ + NADH  (cytosol)
   Genes: WP_000416720.1 or IC7_RS07045

8. Acetyl-CoA:carbon-dioxide ligase (ADP-forming) (ACCOACL), EC 6.4.1.2
   Acetyl-CoA + Carboxybiotin-carboxyl-carrier protein -> Holocarboxylase (biotin covalent bound to Lys residue of apoC) + Malonyl-CoA  (cytosol)
   Genes: IC7_RS08150 and (IC7_RS08145 or IC7_RS17180)

9. phosphotransacetylase (PTAr), EC 2.3.1.8
   Acetyl-CoA + phosphate <-> Acetyl phosphate + CoA  (cytosol)
   Genes: IC7_RS12080 or WP_000067219.1

10. acetate kinase (ACKr), EC 2.7.2.1
   Acetate + ATP <-> Acetyl phosphate + ADP  (cytosol)
   Genes: IC7_RS08340 or WP_000034571.1

11. L-Lactate dehydrogenase, irreversible (L_LACD)
   2 Ferricytochrome c + L-lactate -> 2 Ferrocytochrome C + 2 H+ + Pyruvate  (cytosol)
   Genes: IC7_RS21385 or WP_002094365.1 or IC7_RS09565 or IC7_RS10180 or WP_000715316.1 or WP_000715333.1

12. 2-aceto-2-hydroxybutanoate synthase (ACHBS), EC 2.2.1.6
   2-Oxobutanoate + H+ + Pyruvate -> (S)-2-Aceto-2-hydroxybutanoate + CO2  (cytosol)
   Genes: WP_000095872.1 or WP_000392594.1 or WP_000103526.1

13. 4-hydroxy-2-oxohexanoate pyruvate-lyase (propanal-forming) (HOHPL)
   Propanal + Pyruvate <-> 4-Hydroxy-2-oxohexanoate  (cytosol)
   Genes: WP_001254083.1 or IC7_RS22095

14. D-Lactate Dehydrogenase (LDH_D), EC 1.1.1.28
   D-lactate + NAD+ <-> H+ + NADH + Pyruvate  (cytosol)

15. pyruvate formate lyase (PFL), EC 2.3.1.54
   CoA + Pyruvate -> Acetyl-CoA + Formate  (cytosol)
   Genes: IC7_RS14540 or IC7_RS14545

16. pyruvate oxidase (POX), EC 1.2.2.2
   H2O + Pyruvate + Ubiquinone-8 -> Acetate + CO2 + Ubiquinol-8  (cytosol)
   Genes: IC7_RS24040

17. Pyrophosphate:acetate phosphotransferase (PPIACPT)
   Acetate + Diphosphate -> Acetyl phosphate + phosphate  (cytosol)
   Genes: IC7_RS14150 or WP_000113955.1

18. pyruvate decarboxylase (PYRDC), EC 4.1.1.1
   H+ + Pyruvate -> Acetaldehyde + CO2  (cytosol)
   Genes: IC7_RS25125 or IC7_RS25125

19. pyruvate oxidase (PYROX), EC 1.2.3.3
   H+ + O2 + phosphate + Pyruvate -> Acetyl phosphate + CO2 + Hydrogen peroxide  (cytosol)
   Genes: WP_000467245.1

20. L-Lactate dehydrogenase (ubiquinone) (L_LACD2), EC 1.1.2.3
   L-lactate + Ubiquinone-8 -> Pyruvate + Ubiquinol-8  (cytosol)
   Genes: IC7_RS21385 or WP_002094365.1 or IC7_RS09565 or IC7_RS10180 or WP_000715316.1 or WP_000715333.1

21. L-Lactate dehydrogenase (menaquinone) (L_LACD3), EC 1.1.2.3
   L-lactate + Menaquinone 8 -> Menaquinol 8 + Pyruvate  (cytosol)
   Genes: IC7_RS10180 or IC7_RS21385 or WP_002094365.1 or IC7_RS09565 or WP_000715333.1 or WP_000715316.1

22. Malic Enzyme (NADP) (ME2), EC 1.1.1.40
   L-malate + NADP+ -> CO2 + NADPH + Pyruvate  (cytosol)
   Genes: IC7_RS08160 or IC7_RS14960

23. Methylglyoxal Synthase (MGSA), EC 4.2.3.3
   Dihydroxyacetone phosphate -> methylglyoxal + phosphate  (cytosol)
   Genes: IC7_RS19835 or WP_000684753.1

24. Lactoylglutathione Lyase (LGTHL), EC 4.4.1.5
   Reduced glutathione + methylglyoxal -> (R)-S-lactoylglutathionate(1-)  (cytosol)
   Genes: IC7_RS23595 or IC7_RS27105 or IC7_RS27880 or IC7_RS16250 or IC7_RS11085 or WP_000446752.1 or WP_016079351.1

25. Hydroxyacylglutathione Hydrolase (GLYOX), EC 3.1.2.6
   H2O + (R)-S-lactoylglutathionate(1-) -> Reduced glutathione + H+ + D-lactate  (cytosol)
   Genes: WP_016079435.1 or IC7_RS05895